HOT1A3_2OrMore_gapfill_model_SEED_model (wosnat/HOT1A3-model): Reactions with no subsystem (part 2 of 3)
Organism: an organism or community that the file does not name
389 reactions and 188 genes.

124. CDP-diacylglycerol synthetase (n-C12:0) (rxn08306_c0), EC 2.7.7.41
   CTP + 1,2-didodecanoyl-sn-glycerol 3-phosphate → PPi + H+ + CDP-1,2-didodecanoylglycerol  (cytosol_0)
   Genes: ACZ81_RS04855

125. Phosphatidylserine syntase (n-C12:0) (rxn09205_c0), EC 2.7.8.8
   L-Serine + CDP-1,2-didodecanoylglycerol → CMP + 2 H+ + phosphatidylserine didodecanoyl  (cytosol_0)
   Genes: ACZ81_RS12875

126. Phosphatidylserine decarboxylase (n-C12:0) (rxn09197_c0), EC 4.1.1.65
   2 H+ + phosphatidylserine didodecanoyl → CO2 + phosphatidylethanolamine didodecanoyl  (cytosol_0)
   Genes: ACZ81_RS02180

127. Phosphatidylglycerol synthase (n-C12:0) (rxn09108_c0), EC 2.7.8.5
   Glycerol-3-phosphate + CDP-1,2-didodecanoylglycerol ⇌ CMP + Phosphatidylglycerophosphate didodecanoyl  (cytosol_0)
   Genes: ACZ81_RS10490

128. phosphatidylglycerol phosphate phosphatase (n-C14:0) (rxn09101_c0), EC 3.1.3.27
   H2O + Phosphatidylglycerophosphate didodecanoyl → Phosphate + H+ + Phosphatidylglycerol didodecanoyl  (cytosol_0)
   Genes: ACZ81_RS13010

129. Lysophospholipase L2 (2-acylglycerophosphotidate, n-C16:0) (rxn08820_c0), EC 3.1.1.5
   H2O + 2-hexadecanoyl-sn-glycerol 3-phosphate ⇌ 2 H+ + Glycerol-3-phosphate + Palmitate  (cytosol_0)
   Genes: ACZ81_RS02100

130. glycerol-3-phosphate acyltransferase (C14:0) (rxn08547_c0), EC 2.3.1.15
   Glycerol-3-phosphate + Myristoyl-ACP → ACP + 1-tetradecanoyl-sn-glycerol 3-phosphate  (cytosol_0)
   Genes: ACZ81_RS03290 or ACZ81_RS19590

131. 1-tetradecanoyl-sn-glycerol 3-phosphate O-acyltransferase (n-C14:0) (rxn08084_c0), EC 2.3.1.51
   H+ + Myristoyl-ACP + 1-tetradecanoyl-sn-glycerol 3-phosphate → ACP + 1,2-ditetradecanoyl-sn-glycerol 3-phosphate  (cytosol_0)
   Genes: ACZ81_RS15575

132. CDP-diacylglycerol synthetase (n-C14:0) (rxn08307_c0), EC 2.7.7.41
   CTP + 1,2-ditetradecanoyl-sn-glycerol 3-phosphate → PPi + H+ + CDP-1,2-ditetradecanoylglycerol  (cytosol_0)
   Genes: ACZ81_RS04855

133. Phosphatidylserine syntase (n-C14:0) (rxn09206_c0), EC 2.7.8.8
   L-Serine + CDP-1,2-ditetradecanoylglycerol → CMP + 2 H+ + phosphatidylserine ditetradecanoyl  (cytosol_0)
   Genes: ACZ81_RS12875

134. Phosphatidylserine decarboxylase (n-C14:0) (rxn09198_c0), EC 4.1.1.65
   2 H+ + phosphatidylserine ditetradecanoyl → CO2 + phosphatidylethanolamine ditetradecanoyl  (cytosol_0)
   Genes: ACZ81_RS02180

135. Phosphatidylglycerol synthase (n-C14:0) (rxn09109_c0), EC 2.7.8.5
   Glycerol-3-phosphate + CDP-1,2-ditetradecanoylglycerol ⇌ CMP + Phosphatidylglycerophosphate ditetradecanoyl  (cytosol_0)
   Genes: ACZ81_RS10490

136. phosphatidylglycerol phosphate phosphatase (n-C14:0) (rxn09102_c0), EC 3.1.3.27
   H2O + Phosphatidylglycerophosphate ditetradecanoyl → Phosphate + H+ + Phosphatidylglycerol ditetradecanoyl  (cytosol_0)
   Genes: ACZ81_RS13010

137. myristoyl-1-acylglycerol-3-phosphate O-acyltransferase (rxn10212_c0), EC 2.3.1.51
   H+ + Myristoyl-CoA + 1-tetradecanoyl-sn-glycerol 3-phosphate → CoA + 1,2-ditetradecanoyl-sn-glycerol 3-phosphate  (cytosol_0)
   Genes: ACZ81_RS15575

138. Lysophospholipase L1 (2-acylglycerophosphotidate, n-C14:0) (periplasm) (rxn08797_c0), EC 3.1.1.5
   H2O + 1-tetradecanoyl-sn-glycerol 3-phosphate ⇌ H+ + Glycerol-3-phosphate + Myristic acid  (cytosol_0)
   Genes: ACZ81_RS02100

139. Glycerophosphodiester glycerophosphohydrolase (rxn00622_c0), EC 3.1.4.46
   H2O + Glycerophosphodiester ⇌ Alcohol + H+ + Glycerol-3-phosphate  (cytosol_0)
   Genes: ACZ81_RS02170 or ACZ81_RS05940

140. thiol-containing-reductant:hydroperoxide oxidoreductase (rxn12013_c0), EC 1.11.1.15
   2 RSH + ROOH ⇌ H2O + Alcohol + R-S-S-R  (cytosol_0)
   Genes: ACZ81_RS00570

141. isotetradecanoyl-glycerol-3-phosphate O-acyltransferase (rxn10207_c0), EC 2.3.1.15
   Glycerol-3-phosphate + fa1coa → CoA + 1-isotetradecanoyl-sn-glycerol 3-phosphate  (cytosol_0)
   Genes: ACZ81_RS19590 or ACZ81_RS03290

142. isotetradecanoyl-1-acylglycerol-3-phosphate O-acyltransferase (rxn10216_c0), EC 2.3.1.51
   fa1coa + 1-isotetradecanoyl-sn-glycerol 3-phosphate → CoA + H+ + 1,2-diisotetradecanoyl-sn-glycerol 3-phosphate  (cytosol_0)
   Genes: ACZ81_RS15575

143. isotetradecanoyl-phosphatidate cytidylyltransferase (rxn10222_c0), EC 2.7.7.41
   CTP + 1,2-diisotetradecanoyl-sn-glycerol 3-phosphate → PPi + H+ + CDP-1,2-diisotetradecanoylglycerol  (cytosol_0)
   Genes: ACZ81_RS04855

144. isotetradecanoyl-CDPdiacylglycerol-serine O-phosphatidyltransferase (rxn10228_c0), EC 2.7.8.8
   L-Serine + CDP-1,2-diisotetradecanoylglycerol → CMP + 2 H+ + Diisotetradecanoylphosphatidylserine  (cytosol_0)
   Genes: ACZ81_RS12875

145. isotetradecanoyl-phosphatidylserine decarboxylase (rxn10234_c0), EC 4.1.1.65
   2 H+ + Diisotetradecanoylphosphatidylserine → CO2 + Diisotetradecanoylphosphatidylethanolamine  (cytosol_0)
   Genes: ACZ81_RS02180

146. isotetradecanoyl-CDPdiacylglycerol:sn-glycerol-3-phosphate 3-phosphatidyltransferase (rxn10261_c0), EC 2.7.8.5
   Glycerol-3-phosphate + CDP-1,2-diisotetradecanoylglycerol ⇌ CMP + Diisotetradecanoylphosphatidylglycerophosphate  (cytosol_0)
   Genes: ACZ81_RS10490

147. isotetradecanoyl-Phosphatidylglycerophosphate phosphohydrolase (rxn10267_c0), EC 3.1.3.27
   H2O + Diisotetradecanoylphosphatidylglycerophosphate → Phosphate + H+ + Diisotetradecanoylphosphatidylglycerol  (cytosol_0)
   Genes: ACZ81_RS13010

148. isotetradecanoyl-Diacylglycerol kinase (rxn10255_c0), EC 2.7.1.107
   ATP + 1,2-Diisotetradecanoyl-sn-glycerol ⇌ ADP + 1,2-diisotetradecanoyl-sn-glycerol 3-phosphate  (cytosol_0)
   Genes: ACZ81_RS03960

149. myristoyl-glycerol-3-phosphate O-acyltransferase (rxn10203_c0), EC 2.3.1.15
   Glycerol-3-phosphate + Myristoyl-CoA → CoA + 1-tetradecanoyl-sn-glycerol 3-phosphate  (cytosol_0)
   Genes: ACZ81_RS19590 or ACZ81_RS03290

150. glycerol-3-phosphate acyltransferase (C18:1) (rxn08552_c0), EC 2.3.1.15
   2 H+ + Glycerol-3-phosphate + Octadecenoyl-ACP → ACP + 1-octadec-11-enoyl-sn-glycerol 3-phosphate  (cytosol_0)
   Genes: ACZ81_RS03290 or ACZ81_RS19590

151. 1-octadec-7-enoyl-sn-glycerol 3-phosphate O-acyltransferase (n-C18:1) (rxn08089_c0), EC 2.3.1.51
   H+ + Octadecenoyl-ACP + 1-octadec-11-enoyl-sn-glycerol 3-phosphate → ACP + 1,2-dioctadec-11-enoyl-sn-glycerol 3-phosphate  (cytosol_0)
   Genes: ACZ81_RS15575

152. diacylglycerol kinase (n-C18:1) (rxn08300_c0), EC 2.7.1.107
   ATP + 1,2-Diacyl-sn-glycerol dioctadec-11-enoyl ⇌ ADP + 1,2-dioctadec-11-enoyl-sn-glycerol 3-phosphate  (cytosol_0)
   Genes: ACZ81_RS03960

153. CDP-diacylglycerol synthetase (n-C18:1) (rxn08312_c0), EC 2.7.7.41
   CTP + 1,2-dioctadec-11-enoyl-sn-glycerol 3-phosphate → PPi + H+ + CDP-1,2-dioctadec-11-enoylglycerol  (cytosol_0)
   Genes: ACZ81_RS04855

154. Phosphatidylserine syntase (n-C18:1) (rxn09211_c0), EC 2.7.8.8
   L-Serine + CDP-1,2-dioctadec-11-enoylglycerol → CMP + 2 H+ + phosphatidylserine dioctadec-11-enoyl  (cytosol_0)
   Genes: ACZ81_RS12875

155. Phosphatidylserine decarboxylase (n-C18:1) (rxn09203_c0), EC 4.1.1.65
   2 H+ + phosphatidylserine dioctadec-11-enoyl → CO2 + phosphatidylethanolamine dioctadec-11-enoyl  (cytosol_0)
   Genes: ACZ81_RS02180

156. Phosphatidylglycerol synthase (n-C14:1) (rxn09110_c0), EC 2.7.8.5
   Glycerol-3-phosphate + CDP-1,2-ditetradec-7-enoylglycerol ⇌ CMP + Phosphatidylglycerophosphate ditetradec-7-enoyl  (cytosol_0)
   Genes: ACZ81_RS10490

157. phosphatidylglycerol phosphate phosphatase (n-C14:1) (rxn09103_c0), EC 3.1.3.27
   H2O + Phosphatidylglycerophosphate ditetradec-7-enoyl → Phosphate + H+ + Phosphatidylglycerol ditetradec-7-enoyl  (cytosol_0)
   Genes: ACZ81_RS13010

158. Lysophospholipase L2 (2-acylglycerophosphotidate, n-C14:0) (rxn08818_c0), EC 3.1.1.5
   H2O + 2-tetradecanoyl-sn-glycerol 3-phosphate ⇌ 2 H+ + Glycerol-3-phosphate + Myristic acid  (cytosol_0)
   Genes: ACZ81_RS02100

159. Glycerophosphodiester phosphodiesterase (Glycerophosphoserine) (rxn08668_c0), EC 3.1.4.46
   H2O + Glycerophosphoserine ⇌ L-Serine + H+ + Glycerol-3-phosphate  (cytosol_0)
   Genes: ACZ81_RS02170 or ACZ81_RS05940

160. Phosphatidylserine syntase (n-C16:1) (rxn09209_c0), EC 2.7.8.8
   L-Serine + CDP-1,2-dihexadec-9-enoylglycerol → CMP + 2 H+ + phosphatidylserine dihexadec-9-enoyl  (cytosol_0)
   Genes: ACZ81_RS12875

161. Phosphatidylserine decarboxylase (n-C16:1) (rxn09201_c0), EC 4.1.1.65
   2 H+ + phosphatidylserine dihexadec-9-enoyl → CO2 + phosphatidylethanolamine dihexadec-9enoyl  (cytosol_0)
   Genes: ACZ81_RS02180

162. anteisoheptadecanoyl-CDPdiacylglycerol-serine O-phosphatidyltransferase (rxn10227_c0), EC 2.7.8.8
   L-Serine + CDP-1,2-dianteisoheptadecanoylglycerol → CMP + 2 H+ + Dianteisoheptadecanoylphosphatidylserine  (cytosol_0)
   Genes: ACZ81_RS12875

163. anteisoheptadecanoyl-phosphatidylserine decarboxylase (rxn10233_c0), EC 4.1.1.65
   2 H+ + Dianteisoheptadecanoylphosphatidylserine → CO2 + Dianteisoheptadecanoylphosphatidylethanolamine  (cytosol_0)
   Genes: ACZ81_RS02180

164. Phosphatidylserine syntase (n-C14:1) (rxn09207_c0), EC 2.7.8.8
   L-Serine + CDP-1,2-ditetradec-7-enoylglycerol → CMP + 2 H+ + phosphatidylserine ditetradec-7-enoyl  (cytosol_0)
   Genes: ACZ81_RS12875

165. Phosphatidylserine decarboxylase (n-C14:1) (rxn09199_c0), EC 4.1.1.65
   2 H+ + phosphatidylserine ditetradec-7-enoyl → CO2 + phosphatidylethanolamine ditetradec-7-enoyl  (cytosol_0)
   Genes: ACZ81_RS02180

166. Phosphatidylserine syntase (n-C16:0) (rxn09208_c0), EC 2.7.8.8
   L-Serine + CDP-1,2-dihexadecanoylglycerol → CMP + 2 H+ + phosphatidylserine dihexadecanoyl  (cytosol_0)
   Genes: ACZ81_RS12875

167. Phosphatidylserine decarboxylase (n-C16:0) (rxn09200_c0), EC 4.1.1.65
   2 H+ + phosphatidylserine dihexadecanoyl → CO2 + phosphatidylethanolamine dihexadecanoyl  (cytosol_0)
   Genes: ACZ81_RS02180

168. glycerol-3-phosphate acyltransferase (C14:1) (rxn08548_c0), EC 2.3.1.15
   2 H+ + Glycerol-3-phosphate + Tetradecenoyl-ACP → ACP + 1-tetradec-7-enoyl-sn-glycerol 3-phosphate  (cytosol_0)
   Genes: ACZ81_RS03290 or ACZ81_RS19590

169. Lysophospholipase L1 (2-acylglycerophosphotidate, n-C14:1) (periplasm) (rxn08798_c0), EC 3.1.1.5
   H2O + 1-tetradec-7-enoyl-sn-glycerol 3-phosphate → 2 H+ + Glycerol-3-phosphate + tetradecenoate  (cytosol_0)
   Genes: ACZ81_RS02100

170. anteisoheptadecanoyl-glycerol-3-phosphate O-acyltransferase (rxn10206_c0), EC 2.3.1.15
   Glycerol-3-phosphate + fa12coa → CoA + 1-anteisoheptadecanoyl-sn-glycerol 3-phosphate  (cytosol_0)
   Genes: ACZ81_RS19590 or ACZ81_RS03290

171. anteisoheptadecanoyl-1-acylglycerol-3-phosphate O-acyltransferase (rxn10215_c0), EC 2.3.1.51
   fa12coa + 1-anteisoheptadecanoyl-sn-glycerol 3-phosphate → CoA + H+ + 1,2-dianteisoheptadecanoyl-sn-glycerol 3-phosphate  (cytosol_0)
   Genes: ACZ81_RS15575

172. anteisoheptadecanoyl-Diacylglycerol kinase (rxn10254_c0), EC 2.7.1.107
   ATP + 1,2-Dianteisoheptadecanoyl-sn-glycerol ⇌ ADP + 1,2-dianteisoheptadecanoyl-sn-glycerol 3-phosphate  (cytosol_0)
   Genes: ACZ81_RS03960

173. anteisoheptadecanoyl-phosphatidate cytidylyltransferase (rxn10221_c0), EC 2.7.7.41
   CTP + 1,2-dianteisoheptadecanoyl-sn-glycerol 3-phosphate → PPi + H+ + CDP-1,2-dianteisoheptadecanoylglycerol  (cytosol_0)
   Genes: ACZ81_RS04855

174. anteisoheptadecanoyl-CDPdiacylglycerol:sn-glycerol-3-phosphate 3-phosphatidyltransferase (rxn10260_c0), EC 2.7.8.5
   Glycerol-3-phosphate + CDP-1,2-dianteisoheptadecanoylglycerol ⇌ CMP + Dianteisoheptadecanoylphosphatidylglycerophosphate  (cytosol_0)
   Genes: ACZ81_RS10490

175. anteisoheptadecanoyl-Phosphatidylglycerophosphate phosphohydrolase (rxn10266_c0), EC 3.1.3.27
   H2O + Dianteisoheptadecanoylphosphatidylglycerophosphate → Phosphate + H+ + Dianteisoheptadecanoylphosphatidylglycerol  (cytosol_0)
   Genes: ACZ81_RS13010

176. glycerol 3 phosphate acyl coa acyltransferase 16 0 (rxn10202_c0), EC 2.3.1.15
   H+ + Glycerol-3-phosphate + Palmitoyl-CoA → CoA + 1-hexadecanoyl-sn-glycerol 3-phosphate  (cytosol_0)
   Genes: ACZ81_RS03290 or ACZ81_RS19590

177. 1-hexadecanoyl-sn-glycerol 3-phosphate O-acyltransferase (n-C16:0) (rxn08086_c0), EC 2.3.1.51
   H+ + Palmitoyl-ACP + 1-hexadecanoyl-sn-glycerol 3-phosphate → ACP + 1,2-dihexadecanoyl-sn-glycerol 3-phosphate  (cytosol_0)
   Genes: ACZ81_RS15575

178. CDP-diacylglycerol synthetase (n-C16:0) (rxn08309_c0), EC 2.7.7.41
   CTP + 1,2-dihexadecanoyl-sn-glycerol 3-phosphate → PPi + H+ + CDP-1,2-dihexadecanoylglycerol  (cytosol_0)
   Genes: ACZ81_RS04855

179. palmitoyl-1-acylglycerol-3-phosphate O-acyltransferase (rxn10211_c0), EC 2.3.1.51
   Palmitoyl-CoA + 1-hexadecanoyl-sn-glycerol 3-phosphate → CoA + 1,2-dihexadecanoyl-sn-glycerol 3-phosphate  (cytosol_0)
   Genes: ACZ81_RS15575

180. glycerol-3-phosphate acyltransferase (C16:1) (rxn08550_c0), EC 2.3.1.15
   2 H+ + Glycerol-3-phosphate + Hexadecenoyl-ACP → ACP + 1-hexadec-9-enoyl-sn-glycerol 3-phosphate  (cytosol_0)
   Genes: ACZ81_RS19590 or ACZ81_RS03290

181. 1-hexadec-7-enoyl-sn-glycerol 3-phosphate O-acyltransferase (n-C16:1) (rxn08087_c0), EC 2.3.1.51
   H+ + Hexadecenoyl-ACP + 1-hexadec-9-enoyl-sn-glycerol 3-phosphate → ACP + 1,2-dihexadec-9-enoyl-sn-glycerol 3-phosphate  (cytosol_0)
   Genes: ACZ81_RS15575

182. CDP-diacylglycerol synthetase (n-C16:1) (rxn08310_c0), EC 2.7.7.41
   CTP + 1,2-dihexadec-9-enoyl-sn-glycerol 3-phosphate → PPi + H+ + CDP-1,2-dihexadec-9-enoylglycerol  (cytosol_0)
   Genes: ACZ81_RS04855

183. Phosphatidylglycerol synthase (n-C16:1) (rxn09112_c0), EC 2.7.8.5
   Glycerol-3-phosphate + CDP-1,2-dihexadec-9-enoylglycerol ⇌ CMP + Phosphatidylglycerophosphate dihexadec-9-enoyl  (cytosol_0)
   Genes: ACZ81_RS10490

184. phosphatidylglycerol phosphate phosphatase (n-C16:1) (rxn09105_c0), EC 3.1.3.27
   H2O + Phosphatidylglycerophosphate dihexadec-9-enoyl → Phosphate + H+ + Phosphatidylglycerol dihexadec-9-enoyl  (cytosol_0)
   Genes: ACZ81_RS13010

185. Lysophospholipase L1 (2-acylglycerophosphotidate, n-C16:1) (periplasm) (rxn08800_c0), EC 3.1.1.5
   H2O + 1-hexadec-9-enoyl-sn-glycerol 3-phosphate ⇌ 2 H+ + Glycerol-3-phosphate + hexadecenoate  (cytosol_0)
   Genes: ACZ81_RS02100

186. glycerol-3-phosphate acyltransferase (C16:0) (rxn08549_c0), EC 2.3.1.15
   2 H+ + Glycerol-3-phosphate + Palmitoyl-ACP → ACP + 1-hexadecanoyl-sn-glycerol 3-phosphate  (cytosol_0)
   Genes: ACZ81_RS19590 or ACZ81_RS03290

187. Lysophospholipase L1 (2-acylglycerophosphoglycerol, n-C16:1) (periplasm) (rxn08814_c0), EC 3.1.1.5
   H2O + 1-Acyl-sn-glycero-3-phosphoglycerol hexadec-9-enoyl ⇌ H+ + Glycerophosphoglycerol + hexadecenoate  (cytosol_0)
   Genes: ACZ81_RS02100

188. Glycerophosphodiester phosphodiesterase (Glycerophosphoglycerol) (rxn08669_c0), EC 3.1.4.46
   H2O + Glycerophosphoglycerol → H+ + Glycerol-3-phosphate + Glycerol  (cytosol_0)
   Genes: ACZ81_RS05940 or ACZ81_RS02170

189. Lysophospholipase L2 (2-acylglycerophosphoglycerol, n-C12:0) (rxn08845_c0), EC 3.1.1.5
   H2O + 2-Acyl-sn-glycero-3-phosphoglycerol dodecanoyl ⇌ H+ + ddca + Glycerophosphoglycerol  (cytosol_0)
   Genes: ACZ81_RS02100

190. Lysophospholipase L1 (2-acylglycerophosphoethanolamine, n-C12:0) (periplasm) (rxn08803_c0), EC 3.1.1.5
   H2O + 1-Acyl-sn-glycero-3-phosphoethanolamine dodecanoyl ⇌ H+ + Glycerophosphoethanolamine + ddca  (cytosol_0)
   Genes: ACZ81_RS02100

191. Lysophospholipase L2 (2-acylglycerophosphoethanolamine, n-C18:1) (rxn08844_c0), EC 3.1.1.5
   H2O + 2-Acyl-sn-glycero-3-phosphoethanolamine octadec-11-enoyl ⇌ H+ + Glycerophosphoethanolamine + octadecenoate  (cytosol_0)
   Genes: ACZ81_RS02100

192. Lysophospholipase L2 (2-acylglycerophosphoethanolamine, n-C14:0) (rxn08839_c0), EC 3.1.1.5
   H2O + 2-Acyl-sn-glycero-3-phosphoethanolamine tetradecanoyl ⇌ H+ + Glycerophosphoethanolamine + Myristic acid  (cytosol_0)
   Genes: ACZ81_RS02100

193. Lysophospholipase L2 (2-acylglycerophosphoethanolamine, n-C18:0) (rxn08843_c0), EC 3.1.1.5
   H2O + 2-Acyl-sn-glycero-3-phosphoethanolamine (n-C18:0) ⇌ H+ + Glycerophosphoethanolamine + ocdca  (cytosol_0)
   Genes: ACZ81_RS02100

194. Lysophospholipase L1 (2-acylglycerophosphoethanolamine, n-C14:0) (periplasm) (rxn08804_c0), EC 3.1.1.5
   H2O + 1-Acyl-sn-glycero-3-phosphoethanolamine tetradecanoyl ⇌ H+ + Glycerophosphoethanolamine + Myristic acid  (cytosol_0)
   Genes: ACZ81_RS02100

195. Lysophospholipase L1 (2-acylglycerophosphoethanolamine, n-C16:0) (periplasm) (rxn08806_c0), EC 3.1.1.5
   H2O + 1-Acyl-sn-glycero-3-phosphoethanolamine hexadecanoyl ⇌ H+ + Palmitate + Glycerophosphoethanolamine  (cytosol_0)
   Genes: ACZ81_RS02100

196. Lysophospholipase L1 (2-acylglycerophosphoglycerol, n-C16:0) (periplasm) (rxn08813_c0), EC 3.1.1.5
   H2O + 1-Acyl-sn-glycero-3-phosphoglycerol hexadecanoyl ⇌ H+ + Palmitate + Glycerophosphoglycerol  (cytosol_0)
   Genes: ACZ81_RS02100

197. Lysophospholipase L2 (2-acylglycerophosphoglycerol, n-C16:0) (rxn08848_c0), EC 3.1.1.5
   H2O + 2-Acyl-sn-glycero-3-phosphoglycerol hexadecanoyl ⇌ H+ + Palmitate + Glycerophosphoglycerol  (cytosol_0)
   Genes: ACZ81_RS02100

198. Lysophospholipase L1 (2-acylglycerophosphoglycerol, n-C18:0) (periplasm) (rxn08815_c0), EC 3.1.1.5
   H2O + 1-Acyl-sn-glycero-3-phosphoglycerol octadecanoyl ⇌ H+ + ocdca + Glycerophosphoglycerol  (cytosol_0)
   Genes: ACZ81_RS02100

199. Lysophospholipase L2 (2-acylglycerophosphoglycerol, n-C18:0) (rxn08850_c0), EC 3.1.1.5
   H2O + 2-Acyl-sn-glycero-3-phosphoglycerol octadecanoyl ⇌ H+ + ocdca + Glycerophosphoglycerol  (cytosol_0)
   Genes: ACZ81_RS02100

200. Lysophospholipase L1 (2-acylglycerophosphoglycerol, n-C14:1) (periplasm) (rxn08812_c0), EC 3.1.1.5
   H2O + 1-Acyl-sn-glycero-3-phosphoglycerol tetradec-7-enoyl ⇌ H+ + Glycerophosphoglycerol + tetradecenoate  (cytosol_0)
   Genes: ACZ81_RS02100

201. Lysophospholipase L2 (2-acylglycerophosphoglycerol, n-C14:0) (rxn08846_c0), EC 3.1.1.5
   H2O + 2-Acyl-sn-glycero-3-phosphoglycerol tetradecanoyl ⇌ H+ + Glycerophosphoglycerol + Myristic acid  (cytosol_0)
   Genes: ACZ81_RS02100

202. Lysophospholipase L2 (2-acylglycerophosphoglycerol, n-C18:1) (rxn08851_c0), EC 3.1.1.5
   H2O + 2-Acyl-sn-glycero-3-phosphoglycerol octadec-11-enoyl ⇌ H+ + Glycerophosphoglycerol + octadecenoate  (cytosol_0)
   Genes: ACZ81_RS02100

203. Lysophospholipase L1 (2-acylglycerophosphoglycerol, n-C12:0) (periplasm) (rxn08810_c0), EC 3.1.1.5
   H2O + 1-Acyl-sn-glycero-3-phosphoglycerol dodecanoyl ⇌ H+ + ddca + Glycerophosphoglycerol  (cytosol_0)
   Genes: ACZ81_RS02100

204. Lysophospholipase L1 (2-acylglycerophosphoglycerol, n-C14:0) (periplasm) (rxn08811_c0), EC 3.1.1.5
   H2O + 1-Acyl-sn-glycero-3-phosphoglycerol tetradecanoyl ⇌ H+ + Glycerophosphoglycerol + Myristic acid  (cytosol_0)
   Genes: ACZ81_RS02100

205. Lysophospholipase L1 (2-acylglycerophosphoglycerol, n-C18:1) (periplasm) (rxn08816_c0), EC 3.1.1.5
   H2O + 1-Acyl-sn-glycero-3-phosphoglycerol octadec-11-enoyl ⇌ H+ + Glycerophosphoglycerol + octadecenoate  (cytosol_0)
   Genes: ACZ81_RS02100

206. Lysophospholipase L2 (2-acylglycerophosphoglycerol, n-C16:1) (rxn08849_c0), EC 3.1.1.5
   H2O + 2-Acyl-sn-glycero-3-phosphoglycerol hexadec-9-enoyl ⇌ H+ + Glycerophosphoglycerol + hexadecenoate  (cytosol_0)
   Genes: ACZ81_RS02100

207. Lysophospholipase L2 (2-acylglycerophosphoethanolamine, n-C16:1) (rxn08842_c0), EC 3.1.1.5
   H2O + 2-Acyl-sn-glycero-3-phosphoethanolamine hexadec-9-enoyl ⇌ H+ + Glycerophosphoethanolamine + hexadecenoate  (cytosol_0)
   Genes: ACZ81_RS02100

208. Lysophospholipase L1 (2-acylglycerophosphoethanolamine, n-C14:1) (periplasm) (rxn08805_c0), EC 3.1.1.5
   H2O + 1-Acyl-sn-glycero-3-phosphoethanolamine tetradec-7-enoyl ⇌ H+ + Glycerophosphoethanolamine + tetradecenoate  (cytosol_0)
   Genes: ACZ81_RS02100

209. 1-tetradec-7-enoyl-sn-glycerol 3-phosphate O-acyltransferase (n-C14:1) (rxn08085_c0), EC 2.3.1.51
   H+ + Tetradecenoyl-ACP + 1-tetradec-7-enoyl-sn-glycerol 3-phosphate → ACP + 1,2-ditetradec-7-enoyl-sn-glycerol 3-phosphate  (cytosol_0)
   Genes: ACZ81_RS15575

210. CDP-diacylglycerol synthetase (n-C14:1) (rxn08308_c0), EC 2.7.7.41
   CTP + 1,2-ditetradec-7-enoyl-sn-glycerol 3-phosphate → PPi + H+ + CDP-1,2-ditetradec-7-enoylglycerol  (cytosol_0)
   Genes: ACZ81_RS04855

211. 1-octadecanoyl-sn-glycerol 3-phosphate O-acyltransferase (n-C18:0) (rxn08088_c0), EC 2.3.1.51
   2 H+ + Octadecanoyl-ACP + 1-octadecanoyl-sn-glycerol 3-phosphate → ACP + 1,2-dioctadecanoyl-sn-glycerol 3-phosphate  (cytosol_0)
   Genes: ACZ81_RS15575

212. fatty-acid--CoA ligase (Iso-C17:0) (rxn10409_c0), EC 6.2.1.3
   ATP + CoA + fa11 → PPi + AMP + Iso-C17:0 CoA  (cytosol_0)
   Genes: ACZ81_RS12595

213. 5 L glutamyl peptide Se Methylselenocysteine 5 glutamyltransferase (rxn06817_c0), EC 2.3.2.2
   H+ + Se-Methylselenocysteine + (5-L-Glutamyl)-peptide ⇌ 5-L-Glutamyl-Se-methylselenocysteine + Peptide  (cytosol_0)
   Genes: ACZ81_RS02395 or ACZ81_RS01825 or ACZ81_RS11015

214. 5 L glutamyl peptide amino acid 5 glutamyltransferase (rxn06608_c0), EC 2.3.2.2
   H+ + Amino acid + (5-L-Glutamyl)-peptide ⇌ Peptide + 5-L-Glutamyl amino acid  (cytosol_0)
   Genes: ACZ81_RS01825

215. Lactose galactohydrolase (rxn00816_c0), EC 3.2.1.108, 3.2.1.23
   H2O + LACT ⇌ D-Glucose + Galactose  (cytosol_0)
   Genes: ACZ81_RS01185

216. beta-glucosidase (methyl-alpha-D-glucoside) (rxn09978_c0), EC 3.2.1.21
   H2O + alpha-Methyl-D-glucoside ⇌ D-Glucose + Methanol  (cytosol_0)
   Genes: ACZ81_RS18575 or ACZ81_RS19780

217. beta-glucosidase (rxn09979_c0), EC 3.2.1.21
   H2O + beta-Methylglucoside ⇌ D-Glucose + Methanol  (cytosol_0)
   Genes: ACZ81_RS19780 or ACZ81_RS18575

218. Cyanoglycoside glucohydrolase (rxn06823_c0), EC 3.2.1.21
   H2O + Cyanoglycoside ⇌ D-Glucose + Cyanohydrin  (cytosol_0)
   Genes: ACZ81_RS19780 or ACZ81_RS18575 or ACZ81_RS18565

219. Amylomaltase (maltohexaose) (rxn08129_c0), EC 2.4.1.25
   Maltose + Maltohexaose ⇌ D-Glucose + Maltoheptaose  (cytosol_0)
   Genes: ACZ81_RS11720

220. methanol hydrogen peroxide oxidoreductase (rxn00427_c0), EC 1.11.1.21, 1.11.1.6, 1.11.1.7
   H2O2 + Methanol ⇌ 2 H2O + Formaldehyde  (cytosol_0)
   Genes: ACZ81_RS02015 or ACZ81_RS11995 or ACZ81_RS16130 or ACZ81_RS16920

221. 2 dehydropantoate formaldehyde lyase 3 methyl 2 oxobutanoate forming (rxn00905_c0), EC 2.1.2.11, 4.1.2.12
   2-Dehydropantoate ⇌ Formaldehyde + 3-Methyl-2-oxobutanoate  (cytosol_0)
   Genes: ACZ81_RS17825

222. Gal beta1 3GalNAc beta1 4Gal beta1 4Glc beta1 1Cer galactohydrolase (rxn03462_c0), EC 3.2.1.23
   H2O + GA1 ⇌ Galactose + GA2  (cytosol_0)
   Genes: ACZ81_RS01185

223. beta D Galactosyl 1 4 beta D glucosylceramide N acetylhexosaminohydrolase (rxn02495_c0), EC 3.2.1.52
   H2O + GA2 ⇌ N-Acetyl-D-chondrosamine + LacCer  (cytosol_0)
   Genes: ACZ81_RS08140

224. Trihexosylceramide N-acetylhexosaminohydrolase (rxn02922_c0), EC 3.2.1.52
   N-Acetyl-D-chondrosamine + Trihexosylceramide ⇌ H2O + Globoside  (cytosol_0)
   Genes: ACZ81_RS08140

225. S-Adenosyl-L-methionine:tRNA (guanine-N1-)-methyltransferase (rxn11548_c0)
   S-Adenosyl-L-methionine + tRNA guanine ⇌ S-Adenosyl-homocysteine + H+ + tRNA containing N1-methylguanine  (cytosol_0)
   Genes: ACZ81_RS06265

226. S-Adenosyl-L-methionine:protein-L-isoaspartate O-methyltransferase (rxn06614_c0), EC 2.1.1.77
   S-Adenosyl-L-methionine + Protein L-isoaspartate ⇌ S-Adenosyl-homocysteine + Protein L-isoaspartate methyl ester  (cytosol_0)
   Genes: ACZ81_RS02730

227. rxn06285 (rxn06285_c0), EC 2.1.1.72
   S-Adenosyl-L-methionine + DNA adenine ⇌ S-Adenosyl-homocysteine + H+ + DNA 6-methylaminopurine  (cytosol_0)
   Genes: ACZ81_RS01945

228. S-Adenosyl-L-methionine:tRNA (guanine-N7-)-methyltransferase (rxn11550_c0), EC 2.1.1.33
   S-Adenosyl-L-methionine + tRNA guanine ⇌ S-Adenosyl-homocysteine + tRNA containing N7-methylguanine  (cytosol_0)
   Genes: ACZ81_RS01210

229. NAD kinase (dCTP) (rxn10059_c0), EC 2.7.1.23
   NAD + dCTP ⇌ NADP + H+ + dCDP  (cytosol_0)
   Genes: ACZ81_RS06990

230. diacylglycerol kinase (n-C14:1) (rxn08296_c0), EC 2.7.1.107
   ATP + 1,2-Diacyl-sn-glycerol ditetradec-7-enoyl → ADP + 1,2-ditetradec-7-enoyl-sn-glycerol 3-phosphate  (cytosol_0)
   Genes: ACZ81_RS03960

231. fatty-acid--CoA ligase (octadecynoate) (rxn09447_c0), EC 6.2.1.3
   ATP + CoA + octadecynoate → PPi + AMP + Octadecynoyl-CoA  (cytosol_0)
   Genes: ACZ81_RS12595

232. alpha amino acid NAD plus oxidoreductase deaminating (rxn05778_c0), EC 1.4.1.1, 1.4.1.10, 1.4.1.12
   H2O + NAD + alpha-Amino acid ⇌ NADH + NH3 + 2-Oxo acid  (cytosol_0)
   Genes: ACZ81_RS10630 or ACZ81_RS09420

233. alpha amino acid NADP plus oxidoreductase deaminating (rxn05779_c0), EC 1.4.1.1, 1.4.1.10, 1.4.1.12
   H2O + NADP + alpha-Amino acid ⇌ NADPH + NH3 + 2-Oxo acid  (cytosol_0)
   Genes: ACZ81_RS09420 or ACZ81_RS10630

234. choline dehydrogenase (FAD-dependent) (rxn10062_c0), EC 1.1.99.1
   FAD + H+ + Choline ⇌ Betaine aldehyde + FADH2  (cytosol_0)
   Genes: ACZ81_RS14060

235. Choline:(PQQ) 1-oxidoreductase (rxn11935_c0), EC 1.1.99.1
   Pyrroloquinoline-quinone + Choline ⇌ Betaine aldehyde + PQQH2  (cytosol_0)
   Genes: ACZ81_RS14060

236. Choline 1-oxidoreductase (rxn11931_c0), EC 1.1.99.1
   H2O + Pyrroloquinoline-quinone + Betaine aldehyde ⇌ H+ + BET + PQQH2  (cytosol_0)
   Genes: ACZ81_RS14060

237. CHLREDRAFT (rxn01869_c0), EC 1.1.99.1
   H2O + FAD + Betaine aldehyde ⇌ BET + FADH2  (cytosol_0)
   Genes: ACZ81_RS14060

238. rxn03431 (rxn03431_c0), EC 1.1.2.8
   PQQH2 + 2-Propyn-1-al ⇌ Pyrroloquinoline-quinone + NA 1986  (cytosol_0)
   Genes: ACZ81_RS05725 or ACZ81_RS15895

239. Peptidylproline cis-trans-isomerase (rxn06633_c0), EC 5.2.1.8
   Peptidylproline (omega=180) ⇌ Peptidylproline (omega=0)  (cytosol_0)
   Genes: ACZ81_RS13165 or ACZ81_RS19435 or ACZ81_RS03500 or ACZ81_RS18980 or ACZ81_RS13245 or ACZ81_RS13340 or ACZ81_RS12175 or ACZ81_RS07275 or ACZ81_RS16720 or ACZ81_RS03060

240. 3-oxoacyl-[acyl-carrier-protein] synthase (n-C14:1) (rxn07998_c0), EC 2.3.1.41
   Malonyl-acyl-carrierprotein- + cis-dodec-5-enoyl-[acyl-carrier protein] → CO2 + ACP + 3-oxo-cis-myristol-7-eoyl-[acyl-carrier protein]  (cytosol_0)
   Genes: ACZ81_RS12335

241. 3-oxoacyl-[acyl-carrier-protein] reductase (n-C14:1) (rxn07989_c0), EC 1.1.1.100
   NADPH + H+ + 3-oxo-cis-myristol-7-eoyl-[acyl-carrier protein] ⇌ NADP + (R)-3-hydroxy-cis-myristol-7-eoyl-[acyl-carrier protein]  (cytosol_0)
   Genes: ACZ81_RS08565

242. fatty-acid--CoA ligase (Iso-C17:1) (rxn10021_c0), EC 6.2.1.3
   ATP + CoA + Fatty acid (Iso-C17:1) → PPi + AMP + H+ + Iso-C17:1 CoA  (cytosol_0)
   Genes: ACZ81_RS12595

243. quinone reductase (rxn10995_c0), EC 1.6.5.2
   NADPH + H+ + Menaquinone6 ⇌ NADP + Menaquinol6  (cytosol_0)
   Genes: ACZ81_RS10795

244. phosphate monoester phosphohydrolase (rxn05874_c0), EC 3.1.3.1, 3.1.3.2
   H2O + Phosphate monoester → Phosphate + Alcohol + H+  (cytosol_0)
   Genes: ACZ81_RS13675

245. NAD kinase (dGTP) (rxn10058_c0), EC 2.7.1.23
   NAD + dGTP ⇌ NADP + H+ + dGDP  (cytosol_0)
   Genes: ACZ81_RS06990

246. fatty-acid--CoA ligase (Iso-C16:0) (rxn10407_c0), EC 6.2.1.3
   ATP + CoA + fa6 → PPi + AMP + Iso-C16:0 CoA  (cytosol_0)
   Genes: ACZ81_RS12595

247. fatty-acid--CoA ligase (Iso-C16:1) (rxn10019_c0), EC 6.2.1.3
   ATP + CoA + Fatty acid (Iso-C16:1) → PPi + AMP + H+ + Iso-C16:1 CoA  (cytosol_0)
   Genes: ACZ81_RS12595

248. Protein glutamine amidohydrolase (rxn06194_c0), EC 3.5.1.44
   H2O + Protein glutamine ⇌ NH3 + Protein glutamate  (cytosol_0)
   Genes: ACZ81_RS01435 or ACZ81_RS01480

249. ATP L selenomethione S adenosyltransferase (rxn03264_c0), EC 2.5.1.6
   H2O + ATP + Selenomethionine → Phosphate + PPi + H+ + Se-Adenosylselenomethionine  (cytosol_0)
   Genes: ACZ81_RS03930

250. NAD kinase (dTTP) (rxn10060_c0), EC 2.7.1.23
   NAD + TTP → NADP + H+ + dTDP  (cytosol_0)
   Genes: ACZ81_RS06990

251. gamma glutamyltranspeptidase family protein (rxn06528_c0), EC 2.3.2.2
   H2O + R-S-Glutathione ⇌ L-Glutamate + R-S-Alanylglycine  (cytosol_0)
   Genes: ACZ81_RS01825